Cardiolipin Biosynthesis CL(16:1(9Z)/20:4(5Z,8Z,11Z,14Z)/22:6(4Z,7Z,10Z,13Z,16Z,19Z)/16:1(9Z)) (SMP0069253, PW070266)

Organism: Mus musculus
Category: Metabolic

Summary
Cardiolipin (CL) is an important component of the inner mitochondrial membrane where it constitutes about 20% of the total lipid composition. It is essential for the optimal function of numerous enzymes that are involved in mitochondrial energy metabolism (Wikipedia). Cardiolipin biosynthesis occurs mainly in the mitochondria, but there also exists an alternative synthesis route for CDP-diacylglycerol that takes place in the endoplasmic reticulum. This second route may supplement this pathway. All membrane-localized enzymes are coloured dark green in the image. First, dihydroxyacetone phosphate (or glycerone phosphate) from glycolysis is used by the cytosolic enzyme glycerol-3-phosphate dehydrogenase [NAD(+)] to synthesize sn-glycerol 3-phosphate. Second, the mitochondrial outer membrane enzyme glycerol-3-phosphate acyltransferase esterifies an acyl-group to the sn-1 position of sn-glycerol 3-phosphate to form 1-acyl-sn-glycerol 3-phosphate (lysophosphatidic acid or LPA). Third, the enzyme 1-acyl-sn-glycerol-3-phosphate acyltransferase converts LPA into phosphatidic acid (PA or 1,2-diacyl-sn-glycerol 3-phosphate) by esterifying an acyl-group to the sn-2 position of the glycerol backbone. PA is then transferred to the inner mitochondrial membrane to continue cardiolipin synthesis. Fourth, magnesium-dependent phosphatidate cytidylyltransferase catalyzes the conversion of PA into CDP-diacylglycerol. Fifth, CDP-diacylglycerol--glycerol-3-phosphate 3-phosphatidyltransferase synthesizes phosphatidylglycerophosphate (PGP). Sixth, phosphatidylglycerophosphatase and protein-tyrosine phosphatase dephosphorylates PGP to form phosphatidylglycerol (PG). Last, cardiolipin synthase catalyzes the synthesis of cardiolipin by transferring a phosphatidyl group from a second CDP-diacylglycerol to PG. It requires a divalent metal cation cofactor.

Proteins
Glycerol-3-phosphate acyltransferase 1, mitochondrial (Gpam, Q61586); Phosphatidylglycerophosphatase and protein-tyrosine phosphatase 1 (Ptpmt1, Q66GT5); CDP-diacylglycerol--glycerol-3-phosphate 3-phosphatidyltransferase, mitochondrial (Pgs1, Q8BHF7); Phosphatidate cytidylyltransferase 2 (Cds2, Q99L43); 1-acyl-sn-glycerol-3-phosphate acyltransferase epsilon (Agpat5, Q9D1E8); Cardiolipin synthase (CMP-forming) (Crls1, Q80ZM8); Glycerol-3-phosphate dehydrogenase [NAD(+)], cytoplasmic (Gpd1, P13707)

Metabolites
Arachidonyl-CoA; CDP-DG(16:1(9Z)/20:4(5Z,8Z,11Z,14Z)); CDP-DG(22:6(4Z,7Z,10Z,13Z,16Z,19Z)/16:1(9Z)); CL(16:1(9Z)/20:4(5Z,8Z,11Z,14Z)/22:6(4Z,7Z,10Z,13Z,16Z,19Z)/16:1(9Z)); Coenzyme A; Cytidine monophosphate; Cytidine triphosphate; Dihydroxyacetone phosphate; Glycerol 3-phosphate; Hydrogen Ion; LPA(16:1(9Z)/0:0); NAD; NADH; PA(16:1(9Z)/20:4(5Z,8Z,11Z,14Z)); PG(16:1(9Z)/20:4(5Z,8Z,11Z,14Z)); PGP(16:1(9Z)/20:4(5Z,8Z,11Z,14Z)); Palmitoleyl-CoA; Phosphate; Pyrophosphate; Water

Reactions and transport
1. NADH + Dihydroxyacetone phosphate + Hydrogen Ion => NAD + Glycerol 3-phosphate; enzyme: Glycerol-3-phosphate dehydrogenase [NAD(+)], cytoplasmic (Gpd1)
2. Palmitoleyl-CoA + Glycerol 3-phosphate => Coenzyme A + LPA(16:1(9Z)/0:0); enzyme: Glycerol-3-phosphate acyltransferase 1, mitochondrial (Gpam)
3. LPA(16:1(9Z)/0:0) + Arachidonyl-CoA => Coenzyme A + PA(16:1(9Z)/20:4(5Z,8Z,11Z,14Z)); enzyme: 1-acyl-sn-glycerol-3-phosphate acyltransferase epsilon (Agpat5)
4. Transport: PA(16:1(9Z)/20:4(5Z,8Z,11Z,14Z)) [Mitochondrial Outer Membrane] => PA(16:1(9Z)/20:4(5Z,8Z,11Z,14Z)) [Mitochondrial Inner Membrane]
5. Cytidine triphosphate + PA(16:1(9Z)/20:4(5Z,8Z,11Z,14Z)) => Pyrophosphate + CDP-DG(16:1(9Z)/20:4(5Z,8Z,11Z,14Z)); enzyme: Phosphatidate cytidylyltransferase 2 (Cds2); EC 2.7.7.41
6. CDP-DG(16:1(9Z)/20:4(5Z,8Z,11Z,14Z)) + Glycerol 3-phosphate => Cytidine monophosphate + PGP(16:1(9Z)/20:4(5Z,8Z,11Z,14Z)); enzyme: CDP-diacylglycerol--glycerol-3-phosphate 3-phosphatidyltransferase, mitochondrial (Pgs1); EC 2.7.8.5
7. Water + PGP(16:1(9Z)/20:4(5Z,8Z,11Z,14Z)) => Phosphate + PG(16:1(9Z)/20:4(5Z,8Z,11Z,14Z)); enzyme: Phosphatidylglycerophosphatase and protein-tyrosine phosphatase 1 (Ptpmt1)
8. PG(16:1(9Z)/20:4(5Z,8Z,11Z,14Z)) + CDP-DG(22:6(4Z,7Z,10Z,13Z,16Z,19Z)/16:1(9Z)) => CL(16:1(9Z)/20:4(5Z,8Z,11Z,14Z)/22:6(4Z,7Z,10Z,13Z,16Z,19Z)/16:1(9Z)) + Cytidine monophosphate; enzyme: Cardiolipin synthase (CMP-forming) (Crls1)

Linked pathways
Glycolysis via Dihydroxyacetone phosphate